# Nucleotide metabolism - Lactiplantibacillus paraplantarum
KEGG pathway lpx01232
Organism: Lactiplantibacillus paraplantarum (Prokaryotes > Bacteria > Bacilli > Lactiplantibacillus)
Genes are placed on KEGG's reference pathway by orthology. The organism may not use every step.
Class: Pathway map

[Deoxyribonucleotide biosynthesis, ADP/GDP/CDP/UDP => dATP/dGTP/dCTP/dUTP (module M00053, complete in this genome)]
Step 1: ADP => dADP. dADP + Thioredoxin disulfide + H2O <=> Thioredoxin + ADP (R02017, EC 1.17.4.1). Catalysed by ribonucleoside-diphosphate reductase alpha chain: ASU28_04190; ribonucleoside-diphosphate reductase beta chain: ASU28_04185.
Step 2: dADP <=> dATP. ATP + dADP <=> ADP + dATP (R01137, EC 2.7.4.6). Catalysed by nucleoside-diphosphate kinase: ASU28_01615.
Step 3: New starting compound: GDP => dGDP. dGDP + Thioredoxin disulfide + H2O <=> GDP + Thioredoxin (R02019, EC 1.17.4.1). Catalysed by ribonucleoside-diphosphate reductase alpha chain: ASU28_04190; ribonucleoside-diphosphate reductase beta chain: ASU28_04185.
Step 4: dGDP <=> dGTP. ATP + dGDP <=> ADP + dGTP (R01857, EC 2.7.4.6). Catalysed by nucleoside-diphosphate kinase: ASU28_01615.
Step 5: New starting compound: CDP => dCDP. dCDP + Thioredoxin disulfide + H2O <=> Thioredoxin + CDP (R02024, EC 1.17.4.1). Catalysed by ribonucleoside-diphosphate reductase alpha chain: ASU28_04190; ribonucleoside-diphosphate reductase beta chain: ASU28_04185.
Step 6: dCDP <=> dCTP. ATP + dCDP <=> ADP + dCTP (R02326, EC 2.7.4.6). Catalysed by nucleoside-diphosphate kinase: ASU28_01615.
Step 7: New starting compound: UDP <=> dUDP. dUDP + Thioredoxin disulfide + H2O <=> Thioredoxin + UDP (R02018, EC 1.17.4.1). Catalysed by ribonucleoside-diphosphate reductase alpha chain: ASU28_04190; ribonucleoside-diphosphate reductase beta chain: ASU28_04185.
Step 8: dUDP <=> dUTP. ATP + dUDP <=> ADP + dUTP (R02331, EC 2.7.4.6). Catalysed by nucleoside-diphosphate kinase: ASU28_01615.

[Pyrimidine deoxyribonucleotide biosynthesis, UDP => dTTP (module M00938, complete in this genome)]
Step 1: UDP <=> dUDP. Reaction R02018 (ASU28_04190, ASU28_04185), as in step 7 of module M00053.
Step 2: dUDP <=> dUTP. Reaction R02331 (ASU28_01615), as in step 8 of module M00053.
Step 3: dUTP => dUMP. dUTP + H2O <=> dUMP + Diphosphate (R02100, EC 3.6.1.23). Catalysed by dUTP diphosphatase: ASU28_04075.
Step 4: dUMP => dTMP. dUMP + 5,10-Methylenetetrahydrofolate <=> Dihydrofolate + dTMP (R02101, EC 2.1.1.45). Catalysed by thymidylate synthase: ASU28_07745.
Step 5: dTMP => dTDP. ATP + dTMP <=> ADP + dTDP (R02094, EC 2.7.4.9). Catalysed by dTMP kinase: ASU28_04230.
Step 6: dTDP <=> dTTP. ATP + dTDP <=> ADP + dTTP (R02093, EC 2.7.4.6). Catalysed by nucleoside-diphosphate kinase: ASU28_01615.

[Guanine ribonucleotide biosynthesis, IMP => GDP,GTP (module M00050, complete in this genome)]
Step 1: IMP => Xanthosine 5'-phosphate. IMP + NAD+ + H2O <=> Xanthosine 5'-phosphate + NADH + H+ (R01130, EC 1.1.1.205). Catalysed by IMP dehydrogenase: ASU28_12825.
Step 2: Xanthosine 5'-phosphate => GMP. ATP + Xanthosine 5'-phosphate + Ammonia <=> AMP + Diphosphate + GMP (R01230, EC 6.3.5.2). Catalysed by GMP synthase (glutamine-hydrolysing): ASU28_08115. Alternatively: ATP + Xanthosine 5'-phosphate + L-Glutamine + H2O <=> AMP + Diphosphate + GMP + L-Glutamate (R01231, EC 6.3.5.2). Catalysed by GMP synthase (glutamine-hydrolysing): ASU28_08115.
Step 3: GMP <=> GDP. ATP + GMP <=> ADP + GDP (R00332, EC 2.7.4.8). Catalysed by guanylate kinase: ASU28_06670, ASU28_07940.
Step 4: GDP <=> GTP. ATP + GDP <=> ADP + GTP (R00330, EC 2.7.4.6). Catalysed by nucleoside-diphosphate kinase: ASU28_01615.

[Pyrimidine ribonucleotide biosynthesis, UMP => UDP/UTP,CDP/CTP (module M00052, complete in this genome)]
Step 1: UMP <=> UDP. ATP + UMP <=> ADP + UDP (R00158, EC 2.7.4.22). Catalysed by uridylate kinase: pyrH (ASU28_08890).
Step 2: UDP <=> UTP. ATP + UDP <=> ADP + UTP (R00156, EC 2.7.4.6). Catalysed by nucleoside-diphosphate kinase: ASU28_01615.
Step 3: UTP => CTP. ATP + UTP + Ammonia <=> ADP + Orthophosphate + CTP (R00571, EC 6.3.4.2). Catalysed by CTP synthase: ASU28_02265. Alternatively: ATP + UTP + L-Glutamine + H2O <=> ADP + Orthophosphate + CTP + L-Glutamate (R00573, EC 6.3.4.2). Catalysed by CTP synthase: ASU28_02265.
Step 4: CTP <=> CDP. ATP + CDP <=> ADP + CTP (R00570, EC 2.7.4.6). Catalysed by nucleoside-diphosphate kinase: ASU28_01615.

[Adenine ribonucleotide biosynthesis, IMP => ADP,ATP (module M00049, complete in this genome)]
Step 1: IMP => N6-(1,2-Dicarboxyethyl)-AMP. GTP + IMP + L-Aspartate <=> GDP + Orthophosphate + N6-(1,2-Dicarboxyethyl)-AMP (R01135, EC 6.3.4.4). Catalysed by adenylosuccinate synthase: ASU28_13135.
Step 2: N6-(1,2-Dicarboxyethyl)-AMP => AMP. N6-(1,2-Dicarboxyethyl)-AMP <=> Fumarate + AMP (R01083, EC 4.3.2.2). Catalysed by adenylosuccinate lyase: ASU28_13130.
Step 3: AMP <=> ADP. ATP + AMP <=> 2 ADP (R00127, EC 2.7.4.3). Catalysed by adenylate kinase: ASU28_00930.
Step 4: ADP <=> ATP. ATP + NDP <=> ADP + Nucleoside triphosphate (R00331, EC 2.7.4.6). Catalysed by nucleoside-diphosphate kinase: ASU28_01615.

[Further reactions]
Adenine <=> AMP. AMP + Diphosphate <=> Adenine + 5-Phospho-alpha-D-ribose 1-diphosphate (R00190, EC 2.4.2.7). Catalysed by adenine phosphoribosyltransferase: ASU28_09035.
Adenine => Hypoxanthine. Adenine + H2O <=> Hypoxanthine + Ammonia (R01244, EC 3.5.4.2). Catalysed by adenine deaminase: ASU28_13295.
Hypoxanthine => IMP. IMP + Diphosphate <=> Hypoxanthine + 5-Phospho-alpha-D-ribose 1-diphosphate (R01132, EC 2.4.2.8). Catalysed by hypoxanthine phosphoribosyltransferase: ASU28_02505.
GMP => IMP. IMP + Ammonia + NADP+ <=> GMP + NADPH + H+ (R01134, EC 1.7.1.7). Catalysed by GMP reductase: ASU28_13140.
Guanine => GMP. GMP + Diphosphate <=> Guanine + 5-Phospho-alpha-D-ribose 1-diphosphate (R01229, EC 2.4.2.22, 2.4.2.8). Catalysed by hypoxanthine phosphoribosyltransferase: ASU28_02505; xanthine phosphoribosyltransferase: ASU28_00610.
dGMP <=> dGDP. ATP + dGMP <=> ADP + dGDP (R02090, EC 2.7.4.8). Catalysed by guanylate kinase: ASU28_06670, ASU28_07940.
Uracil => UMP. UMP + Diphosphate <=> Uracil + 5-Phospho-alpha-D-ribose 1-diphosphate (R00966, EC 2.4.2.9). Catalysed by uracil phosphoribosyltransferase: ASU28_10260; pyrimidine operon attenuation protein / uracil phosphoribosyltransferase: ASU28_07400, ASU28_11390.
Uridine => UMP. ATP + Uridine <=> ADP + UMP (R00964, EC 2.7.1.48). Catalysed by uridine kinase: ASU28_06455.
Uridine => UMP. GTP + Uridine <=> GDP + UMP (R00968, EC 2.7.1.48). Catalysed by uridine kinase: ASU28_06455.
Cytidine => CMP. ATP + Cytidine <=> ADP + CMP (R00513, EC 2.7.1.48). Catalysed by uridine kinase: ASU28_06455.
CMP <=> CDP. ATP + CMP <=> ADP + CDP (R00512, EC 2.7.4.25). Catalysed by CMP/dCMP kinase: ASU28_07795.
Cytidine => CMP. GTP + Cytidine <=> GDP + CMP (R00517, EC 2.7.1.48). Catalysed by uridine kinase: ASU28_06455.
dCMP => dUMP. dCMP + H2O <=> dUMP + Ammonia (R01663, EC 3.5.4.12). Catalysed by dCMP deaminase: ASU28_09175.
dUMP => dUDP. ATP + dUMP <=> ADP + dUDP (R02098, EC 2.7.4.9). Catalysed by dTMP kinase: ASU28_04230.
Deoxyuridine => dUMP. ATP + Deoxyuridine <=> ADP + dUMP (R02099, EC 2.7.1.21). Catalysed by thymidine kinase: ASU28_10285.
dCMP <=> dCDP. ATP + dCMP <=> ADP + dCDP (R01665, EC 2.7.4.25). Catalysed by CMP/dCMP kinase: ASU28_07795.
Thymidine => dTMP. ATP + Thymidine <=> ADP + dTMP (R01567, EC 2.7.1.21). Catalysed by thymidine kinase: ASU28_10285.
Xanthine => Xanthosine 5'-phosphate. Xanthosine 5'-phosphate + Diphosphate <=> Xanthine + 5-Phospho-alpha-D-ribose 1-diphosphate (R02142, EC 2.4.2.22, 2.4.2.8). Catalysed by hypoxanthine phosphoribosyltransferase: ASU28_02505; xanthine phosphoribosyltransferase: ASU28_00610.
ATP => dATP. ATP + Formate <=> dATP + CO2 + H2O (R11634, EC 1.1.98.6). Catalysed by ribonucleoside-triphosphate reductase (formate): ASU28_11930.
GTP => dGTP. GTP + Formate <=> dGTP + CO2 + H2O (R11633, EC 1.1.98.6). Catalysed by ribonucleoside-triphosphate reductase (formate): ASU28_11930.
UTP => dUTP. UTP + Formate <=> dUTP + CO2 + H2O (R11635, EC 1.1.98.6). Catalysed by ribonucleoside-triphosphate reductase (formate): ASU28_11930.
CTP => dCTP. CTP + Formate <=> dCTP + CO2 + H2O (R11636, EC 1.1.98.6). Catalysed by ribonucleoside-triphosphate reductase (formate): ASU28_11930.
XTP => Xanthosine 5'-phosphate. XTP + H2O <=> Xanthosine 5'-phosphate + Diphosphate (R02720, EC 3.6.1.66). Catalysed by XTP/dITP diphosphohydrolase: ASU28_02955, ASU28_09845.
dIDP <=> dITP. ATP + dIDP <=> ADP + dITP (R03530, EC 2.7.4.6). Catalysed by nucleoside-diphosphate kinase: ASU28_01615.
dITP => 2'-Deoxyinosine 5'-phosphate. dITP + H2O <=> 2'-Deoxyinosine 5'-phosphate + Diphosphate (R03531, EC 3.6.1.66). Catalysed by XTP/dITP diphosphohydrolase: ASU28_02955, ASU28_09845.
IDP <=> ITP. ATP + IDP <=> ADP + ITP (R00722, EC 2.7.4.6). Catalysed by nucleoside-diphosphate kinase: ASU28_01615.
dAMP <=> dADP. ATP + dAMP <=> ADP + dADP (R01547, EC 2.7.4.3). Catalysed by adenylate kinase: ASU28_00930.

[Modules complete in this genome]
Adenine ribonucleotide biosynthesis, IMP => ADP,ATP (M00049)
Guanine ribonucleotide biosynthesis, IMP => GDP,GTP (M00050)
Pyrimidine ribonucleotide biosynthesis, UMP => UDP/UTP,CDP/CTP (M00052)
Deoxyribonucleotide biosynthesis, ADP/GDP/CDP/UDP => dATP/dGTP/dCTP/dUTP (M00053)
Pyrimidine deoxyribonucleotide biosynthesis, UDP => dTTP (M00938)
